A KEGG organism pathway
Organism: Sphingomonas radiodurans (Prokaryotes > Bacteria > Alphaproteobacteria > Sphingomonas) (part 3 of 7)
Derived from the reference map by orthology, which does not show that the pathway is active here.

Reaction sequence 31:
Step 1: D-Glucose 1-phosphate <=> dTDP-glucose. dTTP + D-Glucose 1-phosphate <=> Diphosphate + dTDP-glucose (R02328, EC 2.7.7.24). Catalysed by glucose-1-phosphate thymidylyltransferase: rfbA (LLW23_09420).
Step 2: dTDP-glucose <=> dTDP-4-oxo-6-deoxy-D-glucose. dTDP-glucose <=> dTDP-4-oxo-6-deoxy-D-glucose + H2O (R06513, EC 4.2.1.46). Catalysed by dTDP-glucose 4,6-dehydratase: rfbB (LLW23_09430).
Step 3: dTDP-4-oxo-6-deoxy-D-glucose <=> dTDP-4-dehydro-beta-L-rhamnose (R06514, EC 5.1.3.13). Catalysed by dTDP-4-dehydrorhamnose 3,5-epimerase: rfbC (LLW23_09435).
Step 4: dTDP-4-dehydro-beta-L-rhamnose <=> dTDP-L-rhamnose. dTDP-L-rhamnose + NADP+ <=> dTDP-4-dehydro-beta-L-rhamnose + NADPH + H+ (R02777, EC 1.1.1.133). Catalysed by dTDP-4-dehydrorhamnose reductase: LLW23_08650, rfbD (LLW23_09425).

Reaction sequence 32:
Step 1: Octanoyl-[acp] <=> [Lipoyl-carrier protein E2]-N6-octanoyl-L-lysine. Octanoyl-[acp] + Lipoyl-carrier protein E2 <=> [Lipoyl-carrier protein E2]-N6-octanoyl-L-lysine + Acyl-carrier protein (R12427, EC 2.3.1.181). Catalysed by lipoyl(octanoyl) transferase: lipB (LLW23_03440).
Step 2: [Lipoyl-carrier protein E2]-N6-octanoyl-L-lysine <=> Enzyme N6-(dihydrolipoyl)lysine. [Lipoyl-carrier protein E2]-N6-octanoyl-L-lysine + [Fe-S] cluster scaffold protein carrying a [4Fe-4S]2+ cluster + 2 S-Adenosyl-L-methionine + 2 Reduced [2Fe-2S] ferredoxin + 8 H+ <=> Enzyme N6-(dihydrolipoyl)lysine + [Fe-S] cluster scaffold protein + 2 Hydrogen sulfide + 4 Fe2+ + 2 L-Methionine + 2 5'-Deoxyadenosine + 2 Oxidized [2Fe-2S] ferredoxin (R12423, EC 2.8.1.8). Catalysed by lipoyl synthase: lipA (LLW23_00045).
Step 3: From the substrate of step 1: Octanoyl-[acp] <=> [Glycine cleavage system H]-N6-octanoyl-L-lysine. Octanoyl-[acp] + Glycine cleavage system H <=> [Glycine cleavage system H]-N6-octanoyl-L-lysine + Acyl-carrier protein (R12428, EC 2.3.1.181). Catalysed by lipoyl(octanoyl) transferase: lipB.
Step 4: [Glycine cleavage system H]-N6-octanoyl-L-lysine <=> Dihydrolipoylprotein. [Glycine cleavage system H]-N6-octanoyl-L-lysine + [Fe-S] cluster scaffold protein carrying a [4Fe-4S]2+ cluster + 2 S-Adenosyl-L-methionine + 2 Reduced [2Fe-2S] ferredoxin + 8 H+ <=> Dihydrolipoylprotein + [Fe-S] cluster scaffold protein + 2 Hydrogen sulfide + 4 Fe2+ + 2 L-Methionine + 2 5'-Deoxyadenosine + 2 Oxidized [2Fe-2S] ferredoxin (R12424, EC 2.8.1.8). Catalysed by lipoyl synthase: lipA.

Reaction sequence 33:
Step 1: 3-Phospho-D-glycerate <=> 3-Phosphonooxypyruvate. 3-Phospho-D-glycerate + NAD+ <=> 3-Phosphonooxypyruvate + NADH + H+ (R01513, EC 1.1.1.95). Catalysed by D-3-phosphoglycerate dehydrogenase / 2-oxoglutarate reductase: serA (LLW23_05300).
Step 2: 3-Phosphonooxypyruvate <=> O-Phospho-L-serine. O-Phospho-L-serine + 2-Oxoglutarate <=> 3-Phosphonooxypyruvate + L-Glutamate (R04173, EC 2.6.1.52). Catalysed by phosphoserine aminotransferase: LLW23_05295.
Step 3: O-Phospho-L-serine <=> L-Serine. O-Phospho-L-serine + H2O <=> L-Serine + Orthophosphate (R00582, EC 3.1.3.3). Catalysed by phosphoserine phosphatase: serB (LLW23_17100).

Reaction sequence 34:
Step 1: L-Glutamate <=> L-Glutamyl 5-phosphate. ATP + L-Glutamate <=> ADP + L-Glutamyl 5-phosphate (R00239, EC 2.7.2.11). Catalysed by glutamate 5-kinase: proB (LLW23_01270).
Step 2: L-Glutamyl 5-phosphate <=> L-Glutamate 5-semialdehyde. L-Glutamate 5-semialdehyde + Orthophosphate + NADP+ <=> L-Glutamyl 5-phosphate + NADPH + H+ (R03313, EC 1.2.1.41). Catalysed by glutamate-5-semialdehyde dehydrogenase: LLW23_16910.
Step 3: L-Glutamate 5-semialdehyde <=> (S)-1-Pyrroline-5-carboxylate. L-Glutamate 5-semialdehyde <=> (S)-1-Pyrroline-5-carboxylate + H2O (R03314). Non-enzymatic.
Step 4: (S)-1-Pyrroline-5-carboxylate <=> L-Proline. L-Proline + NADP+ <=> (S)-1-Pyrroline-5-carboxylate + NADPH + H+ (R01251, EC 1.5.1.2). Catalysed by pyrroline-5-carboxylate reductase: proC (LLW23_02420).

Reaction sequence 35:
Step 1: Propanoyl-CoA <=> (S)-Methylmalonyl-CoA. ATP + Propanoyl-CoA + HCO3- <=> ADP + Orthophosphate + (S)-Methylmalonyl-CoA (R01859, EC 6.4.1.3). Catalysed by propionyl-CoA carboxylase alpha subunit: LLW23_06320; propionyl-CoA carboxylase beta subunit: LLW23_06355.
Step 2: (S)-Methylmalonyl-CoA <=> (R)-Methylmalonyl-CoA. (R)-Methylmalonyl-CoA <=> (S)-Methylmalonyl-CoA (R02765, EC 5.1.99.1). Catalysed by methylmalonyl-CoA/ethylmalonyl-CoA epimerase: mce (LLW23_06345).
Step 3: (R)-Methylmalonyl-CoA <=> Succinyl-CoA (R00833, EC 5.4.99.2). Catalysed by methylmalonyl-CoA mutase: scpA (LLW23_06335).

Reaction sequence 36:
Step 1: alpha-D-Glucose <=> alpha-D-Glucose 6-phosphate. ATP + alpha-D-Glucose <=> ADP + alpha-D-Glucose 6-phosphate (R01786, EC 2.7.1.2). Catalysed by glucokinase: glk (LLW23_16710).
Step 2: alpha-D-Glucose 6-phosphate <=> D-Glucose 1-phosphate. D-Glucose 1-phosphate <=> alpha-D-Glucose 6-phosphate (R00959, EC 5.4.2.2). Catalysed by phosphoglucomutase: LLW23_02035.
Step 3: D-Glucose 1-phosphate <=> UDP-glucose. UTP + D-Glucose 1-phosphate <=> Diphosphate + UDP-glucose (R00289, EC 2.7.7.9). Catalysed by UTP--glucose-1-phosphate uridylyltransferase: galU (LLW23_02545).

Reaction sequence 37:
Step 1: Phosphatidylethanolamine <=> Phosphatidyl-N-methylethanolamine. S-Adenosyl-L-methionine + Phosphatidylethanolamine <=> S-Adenosyl-L-homocysteine + Phosphatidyl-N-methylethanolamine (R02056, EC 2.1.1.17). Catalysed by phosphatidylethanolamine/phosphatidyl-N-methylethanolamine N-methyltransferase: LLW23_12810.
Step 2: Phosphatidyl-N-methylethanolamine <=> Phosphatidyl-N-dimethylethanolamine. S-Adenosyl-L-methionine + Phosphatidyl-N-methylethanolamine <=> S-Adenosyl-L-homocysteine + Phosphatidyl-N-dimethylethanolamine (R03424, EC 2.1.1.71). Catalysed by phosphatidylethanolamine/phosphatidyl-N-methylethanolamine N-methyltransferase: LLW23_12810.
Step 3: Phosphatidyl-N-dimethylethanolamine <=> Phosphatidylcholine. S-Adenosyl-L-methionine + Phosphatidyl-N-dimethylethanolamine <=> S-Adenosyl-L-homocysteine + Phosphatidylcholine (R01320, EC 2.1.1.71). Catalysed by phosphatidylethanolamine/phosphatidyl-N-methylethanolamine N-methyltransferase: LLW23_12810.

Reaction sequence 38:
Step 1: Phosphatidate <=> CDP-diacylglycerol. CTP + Phosphatidate <=> Diphosphate + CDP-diacylglycerol (R01799, EC 2.7.7.41). Catalysed by phosphatidate cytidylyltransferase: LLW23_00205.
Step 2: CDP-diacylglycerol <=> Phosphatidylserine. CDP-diacylglycerol + L-Serine <=> CMP + Phosphatidylserine (R01800, EC 2.7.8.8). Catalysed by CDP-diacylglycerol---serine O-phosphatidyltransferase: LLW23_00235.
Step 3: Phosphatidylserine <=> Phosphatidylethanolamine. Phosphatidylserine <=> Phosphatidylethanolamine + CO2 (R02055, EC 4.1.1.65). Catalysed by phosphatidylserine decarboxylase: LLW23_00240, asd (LLW23_12825).

Reaction sequence 39:
Step 1: Carbamoyl phosphate + L-Ornithine <=> L-Citrulline. Carbamoyl phosphate + L-Ornithine <=> Orthophosphate + L-Citrulline (R01398, EC 2.1.3.3). Catalysed by ornithine carbamoyltransferase: argF (LLW23_01105).
Step 2: L-Citrulline + L-Aspartate <=> N-(L-Arginino)succinate. ATP + L-Citrulline + L-Aspartate <=> AMP + Diphosphate + N-(L-Arginino)succinate (R01954, EC 6.3.4.5). Catalysed by argininosuccinate synthase: LLW23_11625.
Step 3: N-(L-Arginino)succinate <=> L-Arginine + Fumarate. N-(L-Arginino)succinate <=> Fumarate + L-Arginine (R01086, EC 4.3.2.1). Catalysed by argininosuccinate lyase: argH (LLW23_12775).

Reaction sequence 40:
Step 1: D-Fructose 6-phosphate <=> D-Mannose 6-phosphate. D-Mannose 6-phosphate <=> D-Fructose 6-phosphate (R00772, EC 5.3.1.8). Catalysed by mannose-6-phosphate isomerase: LLW23_03645; mannose-1-phosphate guanylyltransferase / mannose-6-phosphate isomerase: LLW23_03495.
Step 2: D-Mannose 6-phosphate <=> D-Mannose 1-phosphate (R01818, EC 5.4.2.8). Catalysed by phosphomannomutase: LLW23_06235.
Step 3: D-Mannose 1-phosphate <=> GDP-mannose. GTP + D-Mannose 1-phosphate <=> Diphosphate + GDP-mannose (R00885, EC 2.7.7.13). Catalysed by mannose-1-phosphate guanylyltransferase / mannose-6-phosphate isomerase: LLW23_03495.

Reaction sequence 41:
Step 1: L-Serine <=> O-Acetyl-L-serine. L-Serine + Acetyl-CoA <=> O-Acetyl-L-serine + CoA (R00586, EC 2.3.1.30). Catalysed by serine O-acetyltransferase: LLW23_01720.
Step 2: O-Acetyl-L-serine + Hydrogen sulfide <=> L-Cysteine. O-Acetyl-L-serine + Hydrogen sulfide <=> L-Cysteine + Acetate (R00897, EC 2.5.1.47). Catalysed by cysteine synthase: LLW23_14060, cysK (LLW23_14565).

Reaction sequence 42:
Step 1: L-Glutamate <=> gamma-L-Glutamyl-L-cysteine. ATP + L-Glutamate + L-Cysteine <=> ADP + Orthophosphate + gamma-L-Glutamyl-L-cysteine (R00894, EC 6.3.2.2). Catalysed by glutamate---cysteine ligase: LLW23_14955.
Step 2: gamma-L-Glutamyl-L-cysteine <=> Glutathione. ATP + gamma-L-Glutamyl-L-cysteine + Glycine <=> ADP + Orthophosphate + Glutathione (R00497, EC 6.3.2.3). Catalysed by glutathione synthase: gshB (LLW23_16330).

Reaction sequence 43:
Step 1: (S)-Malate <=> Pyruvate + CO2. (S)-Malate + NADP+ <=> Pyruvate + CO2 + NADPH + H+ (R00216, EC 1.1.1.40). Catalysed by malate dehydrogenase (oxaloacetate-decarboxylating)(NADP+): LLW23_10985.
Step 2: Pyruvate <=> Phosphoenolpyruvate. ATP + Pyruvate + Orthophosphate <=> AMP + Phosphoenolpyruvate + Diphosphate (R00206, EC 2.7.9.1). Catalysed by pyruvate, orthophosphate dikinase: ppdK (LLW23_01240).

Reaction sequence 44:
Step 1: Starch <=> D-Glucose 1-phosphate. Starch + Orthophosphate <=> Amylose + D-Glucose 1-phosphate (R02111, EC 2.4.1.1). Catalysed by glycogen phosphorylase: LLW23_02055; 4-alpha-glucanotransferase: malQ (LLW23_02915); glycogen debranching enzyme: LLW23_02030.
Step 2: D-Glucose 1-phosphate <=> D-Glucose 6-phosphate (R08639, EC 5.4.2.2). Catalysed by phosphoglucomutase: LLW23_02035.

Reaction sequence 45:
Step 1: L-Proline <=> (S)-1-Pyrroline-5-carboxylate. L-Proline + Quinone <=> (S)-1-Pyrroline-5-carboxylate + Hydroquinone (R01253, EC 1.5.5.2). Catalysed by RHH-type transcriptional regulator, proline utilization regulon repressor / proline dehydrogenase / delta 1-pyrroline-5-carboxylate dehydrogenase: putA (LLW23_04975).
Step 2: (S)-1-Pyrroline-5-carboxylate <=> L-Glutamate 5-semialdehyde. L-Glutamate 5-semialdehyde <=> (S)-1-Pyrroline-5-carboxylate + H2O (R03314). Non-enzymatic.
Step 3: L-Glutamate 5-semialdehyde <=> L-Glutamate. L-Glutamate 5-semialdehyde + NADP+ + H2O <=> L-Glutamate + NADPH + H+ (R13148, EC 1.2.1.88). Catalysed by RHH-type transcriptional regulator, proline utilization regulon repressor / proline dehydrogenase / delta 1-pyrroline-5-carboxylate dehydrogenase: putA.

Reaction sequence 46:
Step 1: GDP-mannose <=> GDP-4-dehydro-6-deoxy-D-mannose. GDP-mannose <=> GDP-4-dehydro-6-deoxy-D-mannose + H2O (R00888, EC 4.2.1.47). Catalysed by GDPmannose 4,6-dehydratase: gmd (LLW23_09445).
Step 2: GDP-4-dehydro-6-deoxy-D-mannose <=> GDP-L-fucose. GDP-L-fucose + NADP+ <=> GDP-4-dehydro-6-deoxy-D-mannose + NADPH + H+ (R05692, EC 1.1.1.271). Catalysed by GDP-L-fucose synthase: LLW23_09450.

Reaction sequence 47:
Step 1: UDP-glucose <=> UDP-glucuronate. UDP-glucose + H2O + 2 NAD+ <=> UDP-glucuronate + 2 NADH + 2 H+ (R00286, EC 1.1.1.22). Catalysed by UDPglucose 6-dehydrogenase: LLW23_10260.
Step 2: UDP-glucuronate <=> UDP-D-galacturonate (R01385, EC 5.1.3.6). Catalysed by UDP-glucuronate 4-epimerase: LLW23_06135.

Reaction sequence 48:
Step 1: UDP-N-acetyl-alpha-D-glucosamine <=> UDP-N-acetyl-D-mannosamine (R00420, EC 5.1.3.14). Catalysed by UDP-N-acetylglucosamine 2-epimerase (non-hydrolysing): wecB (LLW23_02550).
Step 2: UDP-N-acetyl-D-mannosamine <=> UDP-N-acetyl-D-mannosaminouronate. UDP-N-acetyl-D-mannosamine + 2 NAD+ + H2O <=> UDP-N-acetyl-D-mannosaminouronate + 2 NADH + 2 H+ (R03317, EC 1.1.1.336). Catalysed by UDP-N-acetyl-D-mannosaminuronic acid dehydrogenase: wecC (LLW23_02555).

Reaction sequence 49:
Step 1: UDP-glucose <=> UDP-alpha-D-galactose (R00291, EC 5.1.3.2). Catalysed by UDP-glucose 4-epimerase: galE (LLW23_04585).
Step 2: UDP-alpha-D-galactose <=> UDP-alpha-D-galactofuranose (R00505, EC 5.4.99.9). Catalysed by UDP-galactopyranose mutase: glf (LLW23_08645).

Reaction sequence 50 (genes listed for only part of it):
Step 1: Acetyl-CoA <=> Malonyl-CoA. Reaction R00742 (accC, LLW23_04760, LLW23_05795, accD, accB), as in step 1 of reaction sequence 30.
Step 2: Malonyl-CoA <=> 3-Oxopropanoate. 3-Oxopropanoate + CoA + NADP+ <=> Malonyl-CoA + NADPH + H+ (R00740, EC 1.2.1.75). Catalysed by malonyl-CoA reductase / 3-hydroxypropionate dehydrogenase (NADP+): LLW23_04765.
Step 3: 3-Oxopropanoate <=> 3-Hydroxypropanoate. 3-Hydroxypropanoate + NADP+ <=> 3-Oxopropanoate + NADPH + H+ (R09289, EC 1.1.1.298, 1.1.1.-). Catalysed by 3-hydroxypropanoate dehydrogenase: LLW23_02155; malonyl-CoA reductase / 3-hydroxypropionate dehydrogenase (NADP+): LLW23_04765.
Step 4: 3-Hydroxypropanoate <=> 3-Hydroxypropionyl-CoA. 3-Hydroxypropionyl-CoA + Diphosphate + AMP <=> 3-Hydroxypropanoate + CoA + ATP (R09286, EC 6.2.1.36). Catalysed by acrylyl-CoA reductase (NADPH) / 3-hydroxypropionyl-CoA dehydratase / 3-hydroxypropionyl-CoA synthetase: LLW23_04770.
Step 5: 3-Hydroxypropionyl-CoA <=> Propenoyl-CoA. 3-Hydroxypropionyl-CoA <=> Propenoyl-CoA + H2O (R03045, EC 4.2.1.116, 4.2.1.17). Catalysed by enoyl-CoA hydratase: LLW23_15795; acrylyl-CoA reductase (NADPH) / 3-hydroxypropionyl-CoA dehydratase / 3-hydroxypropionyl-CoA synthetase: LLW23_04770.
Step 6: Propenoyl-CoA <=> Propanoyl-CoA. Propanoyl-CoA + NADP+ <=> Propenoyl-CoA + NADPH + H+ (R00919, EC 1.3.1.84). Catalysed by acrylyl-CoA reductase (NADPH) / 3-hydroxypropionyl-CoA dehydratase / 3-hydroxypropionyl-CoA synthetase: LLW23_04770.
Step 7: Propanoyl-CoA <=> (S)-Methylmalonyl-CoA. Reaction R01859 (LLW23_06320, LLW23_06355), as in step 1 of reaction sequence 35.
Step 8: (S)-Methylmalonyl-CoA <=> (R)-Methylmalonyl-CoA. Reaction R02765 (mce), as in step 2 of reaction sequence 35.
Step 9: (R)-Methylmalonyl-CoA <=> Succinyl-CoA. Reaction R00833 (scpA), as in step 3 of reaction sequence 35.
Step 10: Succinyl-CoA <=> Succinate. Reaction R00406. No gene is listed for this step.
Step 11: Succinate <=> Fumarate. Reaction R02164 (sdhA, LLW23_15035, sdhC, sdhD), as in step 8 of reaction sequence 4.
Step 12: Fumarate <=> (S)-Malate. Reaction R01082 (LLW23_15350, fumC), as in step 9 of reaction sequence 4.
Step 13: (S)-Malate <=> L-Malyl-CoA. Reaction R00406. No gene is listed for this step.
Step 14: L-Malyl-CoA <=> Acetyl-CoA + Glyoxylate. Reaction R00473. No gene is listed for this step.
Step 15: From the product of step 6: Propanoyl-CoA <=> L-erythro-3-Methylmalyl-CoA. Reaction R00934. No gene is listed for this step.
Step 16: L-erythro-3-Methylmalyl-CoA <=> 2-Methylfumaryl-CoA. Reaction R05076. No gene is listed for this step.
Step 17: 2-Methylfumaryl-CoA <=> 3-Methylfumaryl-CoA (R09283, EC 5.4.1.3). Catalysed by 2-methylfumaryl-CoA isomerase: LLW23_12465.
Step 18: 3-Methylfumaryl-CoA <=> (3S)-Citramalyl-CoA. 3-Methylfumaryl-CoA + H2O <=> (3S)-Citramalyl-CoA (R09282, EC 4.2.1.153). Catalysed by 3-methylfumaryl-CoA hydratase: LLW23_04525.
Step 19: (3S)-Citramalyl-CoA <=> Acetyl-CoA + Pyruvate (R00237, EC 4.1.3.25). Catalysed by (S)-citramalyl-CoA lyase: LLW23_07950.

Reaction sequence 51 (genes listed for only part of it):
Step 1: CO2 + D-Ribulose 1,5-bisphosphate <=> 3-Phospho-D-glycerate. Reaction R00024. No gene is listed for this step.
Step 2: 3-Phospho-D-glycerate <=> 3-Phospho-D-glyceroyl phosphate. Reaction R01512 (LLW23_16845), as in step 4 of reaction sequence 9.
Step 3: 3-Phospho-D-glyceroyl phosphate <=> D-Glyceraldehyde 3-phosphate. Reaction R01061 (gap), as in step 5 of reaction sequence 9.
Step 4: D-Glyceraldehyde 3-phosphate <=> Glycerone phosphate. Reaction R01015 (tpiA), as in step 6 of reaction sequence 9.
Step 5: D-Glyceraldehyde 3-phosphate + Glycerone phosphate <=> D-Fructose 1,6-bisphosphate. Reaction R01068 (LLW23_17130), as in step 7 of reaction sequence 9.
Step 6: D-Fructose 1,6-bisphosphate <=> D-Fructose 6-phosphate. Reaction R00762 (glpX), as in step 8 of reaction sequence 9.
Step 7: D-Fructose 6-phosphate + D-Glyceraldehyde 3-phosphate <=> D-Erythrose 4-phosphate + D-Xylulose 5-phosphate. Reaction R01067 (tkt), as in step 8 of reaction sequence 3.
Step 8: D-Erythrose 4-phosphate + Glycerone phosphate <=> Sedoheptulose 1,7-bisphosphate. Sedoheptulose 1,7-bisphosphate <=> Glycerone phosphate + D-Erythrose 4-phosphate (R01829, EC 4.1.2.13). Catalysed by fructose-bisphosphate aldolase, class I: LLW23_17130.
Step 9: From the product of step 7: D-Erythrose 4-phosphate + D-Fructose 6-phosphate <=> Sedoheptulose 7-phosphate + D-Glyceraldehyde 3-phosphate. Reaction R08575 (tal), as in step 7 of reaction sequence 3.
Step 10: From the product of step 8: Sedoheptulose 1,7-bisphosphate <=> Sedoheptulose 7-phosphate. Sedoheptulose 1,7-bisphosphate + H2O <=> Sedoheptulose 7-phosphate + Orthophosphate (R01845, EC 3.1.3.11, 3.1.3.37). Catalysed by fructose-1,6-bisphosphatase II / sedoheptulose-1,7-bisphosphatase: glpX.
Step 11: Sedoheptulose 7-phosphate + D-Glyceraldehyde 3-phosphate <=> D-Ribose 5-phosphate + D-Xylulose 5-phosphate. Reaction R01641 (tkt), as in step 6 of reaction sequence 3.
Step 12: D-Ribose 5-phosphate <=> D-Ribulose 5-phosphate. Reaction R01056 (rpiA, rpiB), as in step 5 of reaction sequence 3.
Step 13: From the product of step 11: D-Xylulose 5-phosphate <=> D-Ribulose 5-phosphate. Reaction R01529 (rpe), as in step 4 of reaction sequence 3.
Step 14: D-Ribulose 5-phosphate <=> D-Ribulose 1,5-bisphosphate. Reaction R01523. No gene is listed for this step.

Reaction sequence 52 (genes listed for only part of it):
Step 1: GTP <=> Formamidopyrimidine nucleoside triphosphate. GTP + H2O <=> Formamidopyrimidine nucleoside triphosphate (R00428, EC 3.5.4.16). Catalysed by GTP cyclohydrolase IA: folE (LLW23_17040).
Step 2: Formamidopyrimidine nucleoside triphosphate <=> 2,5-Diaminopyrimidine nucleoside triphosphate. Formamidopyrimidine nucleoside triphosphate + H2O <=> 2,5-Diaminopyrimidine nucleoside triphosphate + Formate (R05046, EC 3.5.4.16). Catalysed by GTP cyclohydrolase IA: folE.
Step 3: 2,5-Diaminopyrimidine nucleoside triphosphate <=> 2,5-Diamino-6-(5'-triphosphoryl-3',4'-trihydroxy-2'-oxopentyl)-amino-4-oxopyrimidine (R05048, EC 3.5.4.16). Catalysed by GTP cyclohydrolase IA: folE.
Step 4: 2,5-Diamino-6-(5'-triphosphoryl-3',4'-trihydroxy-2'-oxopentyl)-amino-4-oxopyrimidine <=> 7,8-Dihydroneopterin 3'-triphosphate. 7,8-Dihydroneopterin 3'-triphosphate + H2O <=> 2,5-Diamino-6-(5'-triphosphoryl-3',4'-trihydroxy-2'-oxopentyl)-amino-4-oxopyrimidine (R04639, EC 3.5.4.16). Catalysed by GTP cyclohydrolase IA: folE.
Step 5: 7,8-Dihydroneopterin 3'-triphosphate <=> Dihydroneopterin phosphate. Reaction R04638. No gene is listed for this step.
Step 6: Dihydroneopterin phosphate <=> 7,8-Dihydroneopterin. Reaction R04621. No gene is listed for this step.
Step 7: 7,8-Dihydroneopterin <=> 6-(Hydroxymethyl)-7,8-dihydropterin. 7,8-Dihydroneopterin <=> Glycolaldehyde + 6-(Hydroxymethyl)-7,8-dihydropterin (R03504, EC 4.1.2.25). Catalysed by 7,8-dihydroneopterin aldolase/epimerase/oxygenase: LLW23_01485.
Step 8: 6-(Hydroxymethyl)-7,8-dihydropterin <=> 6-Hydroxymethyl-7,8-dihydropterin diphosphate. Reaction R03503. No gene is listed for this step.
Step 9: From the product of step 7: 6-(Hydroxymethyl)-7,8-dihydropterin <=> Dihydropteroate. 6-(Hydroxymethyl)-7,8-dihydropterin + 4-Aminobenzoate <=> Dihydropteroate + H2O (R03066, EC 2.5.1.15). Catalysed by dihydropteroate synthase: folP (LLW23_10890).
Step 10: From the product of step 8: 6-Hydroxymethyl-7,8-dihydropterin diphosphate <=> Dihydropteroate. 6-Hydroxymethyl-7,8-dihydropterin diphosphate + 4-Aminobenzoate <=> Diphosphate + Dihydropteroate (R03067, EC 2.5.1.15). Catalysed by dihydropteroate synthase: folP.
Step 11: Dihydropteroate <=> Dihydrofolate. ATP + Dihydropteroate + L-Glutamate <=> ADP + Orthophosphate + Dihydrofolate (R02237, EC 6.3.2.12, 6.3.2.17). Catalysed by dihydrofolate synthase / folylpolyglutamate synthase: LLW23_01025.
Step 12: Dihydrofolate <=> Tetrahydrofolate. Tetrahydrofolate + NAD+ <=> Dihydrofolate + NADH + H+ (R00936, EC 1.5.1.3). Catalysed by dihydrofolate reductase: LLW23_05235. Alternatively: Tetrahydrofolate + NADP+ <=> Dihydrofolate + NADPH + H+ (R00939, EC 1.5.1.3). Catalysed by dihydrofolate reductase: LLW23_05235.

Reaction sequence 53 (genes listed for only part of it):
Step 1: L-Aspartate <=> 4-Phospho-L-aspartate. Reaction R00480 (LLW23_13290), as in step 1 of reaction sequence 14.
Step 2: 4-Phospho-L-aspartate <=> L-Aspartate 4-semialdehyde. Reaction R02291 (LLW23_14425), as in step 2 of reaction sequence 14.
Step 3: L-Aspartate 4-semialdehyde <=> (2S,4S)-4-Hydroxy-2,3,4,5-tetrahydrodipicolinate. L-Aspartate 4-semialdehyde + Pyruvate <=> (2S,4S)-4-Hydroxy-2,3,4,5-tetrahydrodipicolinate + H2O (R10147, EC 4.3.3.7). Catalysed by 4-hydroxy-tetrahydrodipicolinate synthase: dapA (LLW23_16615).
Step 4: (2S,4S)-4-Hydroxy-2,3,4,5-tetrahydrodipicolinate <=> 2,3,4,5-Tetrahydrodipicolinate. 2,3,4,5-Tetrahydrodipicolinate + NAD+ + H2O <=> (2S,4S)-4-Hydroxy-2,3,4,5-tetrahydrodipicolinate + NADH + H+ (R04198, EC 1.17.1.8). Catalysed by 4-hydroxy-tetrahydrodipicolinate reductase: dapB (LLW23_15530). Alternatively: 2,3,4,5-Tetrahydrodipicolinate + NADP+ + H2O <=> (2S,4S)-4-Hydroxy-2,3,4,5-tetrahydrodipicolinate + NADPH + H+ (R04199, EC 1.17.1.8). Catalysed by 4-hydroxy-tetrahydrodipicolinate reductase: dapB.
Step 5: 2,3,4,5-Tetrahydrodipicolinate <=> N-Succinyl-2-L-amino-6-oxoheptanedioate. Succinyl-CoA + 2,3,4,5-Tetrahydrodipicolinate + H2O <=> CoA + N-Succinyl-2-L-amino-6-oxoheptanedioate (R04365, EC 2.3.1.117). Catalysed by 2,3,4,5-tetrahydropyridine-2,6-dicarboxylate N-succinyltransferase: dapD (LLW23_03565).
Step 6: N-Succinyl-2-L-amino-6-oxoheptanedioate <=> N-Succinyl-LL-2,6-diaminoheptanedioate. N-Succinyl-LL-2,6-diaminoheptanedioate + 2-Oxoglutarate <=> N-Succinyl-2-L-amino-6-oxoheptanedioate + L-Glutamate (R04475, EC 2.6.1.17). Catalysed by acetylornithine/N-succinyldiaminopimelate aminotransferase: LLW23_01115.
Step 7: N-Succinyl-LL-2,6-diaminoheptanedioate <=> LL-2,6-Diaminoheptanedioate. N-Succinyl-LL-2,6-diaminoheptanedioate + H2O <=> Succinate + LL-2,6-Diaminoheptanedioate (R02734, EC 3.5.1.18). Catalysed by succinyl-diaminopimelate desuccinylase: dapE (LLW23_14315).
Step 8: LL-2,6-Diaminoheptanedioate <=> meso-2,6-Diaminoheptanedioate. Reaction R02735. No gene is listed for this step.
Step 9: meso-2,6-Diaminoheptanedioate <=> L-Lysine. meso-2,6-Diaminoheptanedioate <=> L-Lysine + CO2 (R00451, EC 4.1.1.20). Catalysed by diaminopimelate decarboxylase: lysA (LLW23_12765), LLW23_15920.

Reaction sequence 54 (genes listed for only part of it):
Step 1: GTP <=> 2,5-Diamino-6-(5-phospho-D-ribosylamino)pyrimidin-4(3H)-one. GTP + 4 H2O <=> Formate + 2,5-Diamino-6-(5-phospho-D-ribosylamino)pyrimidin-4(3H)-one + 2 Orthophosphate (R00425, EC 3.5.4.25). Catalysed by GTP cyclohydrolase II: ribA (LLW23_08505); 3,4-dihydroxy 2-butanone 4-phosphate synthase / GTP cyclohydrolase II: ribB (LLW23_11545).
Step 2: 2,5-Diamino-6-(5-phospho-D-ribosylamino)pyrimidin-4(3H)-one <=> 5-Amino-6-(5'-phosphoribosylamino)uracil. 2,5-Diamino-6-(5-phospho-D-ribosylamino)pyrimidin-4(3H)-one + H2O <=> 5-Amino-6-(5'-phosphoribosylamino)uracil + Ammonia (R03459, EC 3.5.4.26). Catalysed by diaminohydroxyphosphoribosylaminopyrimidine deaminase / 5-amino-6-(5-phosphoribosylamino)uracil reductase: ribD (LLW23_11535).
Step 3: 5-Amino-6-(5'-phosphoribosylamino)uracil <=> 5-Amino-6-(5'-phospho-D-ribitylamino)uracil. 5-Amino-6-(5'-phospho-D-ribitylamino)uracil + NADP+ <=> 5-Amino-6-(5'-phosphoribosylamino)uracil + NADPH + H+ (R03458, EC 1.1.1.193). Catalysed by diaminohydroxyphosphoribosylaminopyrimidine deaminase / 5-amino-6-(5-phosphoribosylamino)uracil reductase: ribD.
Step 4: 5-Amino-6-(5'-phospho-D-ribitylamino)uracil <=> 5-Amino-6-(1-D-ribitylamino)uracil. Reaction R07280. No gene is listed for this step.
Step 5: New starting compound: D-Ribulose 5-phosphate <=> L-3,4-Dihydroxybutan-2-one 4-phosphate. D-Ribulose 5-phosphate <=> L-3,4-Dihydroxybutan-2-one 4-phosphate + Formate (R07281, EC 4.1.99.12). Catalysed by 3,4-dihydroxy 2-butanone 4-phosphate synthase / GTP cyclohydrolase II: ribB.
Step 6: 5-Amino-6-(1-D-ribitylamino)uracil + L-3,4-Dihydroxybutan-2-one 4-phosphate <=> 6,7-Dimethyl-8-(D-ribityl)lumazine. 5-Amino-6-(1-D-ribitylamino)uracil + L-3,4-Dihydroxybutan-2-one 4-phosphate <=> 6,7-Dimethyl-8-(D-ribityl)lumazine + 2 H2O + Orthophosphate (R04457, EC 2.5.1.78). Catalysed by 6,7-dimethyl-8-ribityllumazine synthase: ribH (LLW23_11550).
Step 7: 6,7-Dimethyl-8-(D-ribityl)lumazine <=> Riboflavin. 2 6,7-Dimethyl-8-(D-ribityl)lumazine <=> Riboflavin + 5-Amino-6-(1-D-ribitylamino)uracil (R00066, EC 2.5.1.9). Catalysed by riboflavin synthase: LLW23_11540.
Step 8: Riboflavin <=> FMN. ATP + Riboflavin <=> ADP + FMN (R00549, EC 2.7.1.26). Catalysed by riboflavin kinase / FMN adenylyltransferase: LLW23_05230.
Step 9: FMN <=> FAD. ATP + FMN <=> Diphosphate + FAD (R00161, EC 2.7.7.2). Catalysed by riboflavin kinase / FMN adenylyltransferase: LLW23_05230.

Reaction sequence 55 (genes listed for only part of it):
Step 1: L-Leucine <=> 4-Methyl-2-oxopentanoate. L-Leucine + 2-Oxoglutarate <=> 4-Methyl-2-oxopentanoate + L-Glutamate (R01090, EC 2.6.1.42). Catalysed by branched-chain amino acid aminotransferase: LLW23_02410, LLW23_16965.
Step 2: 4-Methyl-2-oxopentanoate + Enzyme N6-(lipoyl)lysine => [Dihydrolipoyllysine-residue (2-methylpropanoyl)transferase] S-(3-methylbutanoyl)dihydrolipoyllysine. 4-Methyl-2-oxopentanoate + Thiamin diphosphate <=> 3-Methyl-1-hydroxybutyl-ThPP + CO2 (R07601, EC 1.2.4.4). Catalysed by 2-oxoisovalerate dehydrogenase E1 component subunit alpha: LLW23_07705; 2-oxoisovalerate dehydrogenase E1 component subunit beta: LLW23_07700. Then: 3-Methyl-1-hydroxybutyl-ThPP + Enzyme N6-(lipoyl)lysine <=> [Dihydrolipoyllysine-residue (2-methylpropanoyl)transferase] S-(3-methylbutanoyl)dihydrolipoyllysine + Thiamin diphosphate (R07602, EC 1.2.4.4). Catalysed by 2-oxoisovalerate dehydrogenase E1 component subunit alpha: LLW23_07705; 2-oxoisovalerate dehydrogenase E1 component subunit beta: LLW23_07700.
Step 3: [Dihydrolipoyllysine-residue (2-methylpropanoyl)transferase] S-(3-methylbutanoyl)dihydrolipoyllysine <=> 3-Methylbutanoyl-CoA + Enzyme N6-(dihydrolipoyl)lysine. 3-Methylbutanoyl-CoA + Enzyme N6-(dihydrolipoyl)lysine <=> CoA + [Dihydrolipoyllysine-residue (2-methylpropanoyl)transferase] S-(3-methylbutanoyl)dihydrolipoyllysine (R04097, EC 2.3.1.168). Catalysed by 2-oxoisovalerate dehydrogenase E2 component (dihydrolipoyl transacylase): LLW23_07695.
Step 4: Enzyme N6-(dihydrolipoyl)lysine <=> Enzyme N6-(lipoyl)lysine. Reaction R07618 (lpdA), as in step 6 of reaction sequence 4.
Step 5: From the product of step 3: 3-Methylbutanoyl-CoA <=> 3-Methylcrotonyl-CoA. 3-Methylbutanoyl-CoA + FAD <=> 3-Methylcrotonyl-CoA + FADH2 (R04095, EC 1.3.8.4, 1.3.8.7). Catalysed by acyl-CoA dehydrogenase: LLW23_00905, LLW23_01070, LLW23_01325, LLW23_04540, LLW23_04595, LLW23_07190, LLW23_09410, LLW23_12025, LLW23_14720; isovaleryl-CoA dehydrogenase: LLW23_03925.
Step 6: 3-Methylcrotonyl-CoA <=> 3-Methylglutaconyl-CoA. ATP + 3-Methylcrotonyl-CoA + HCO3- <=> ADP + Orthophosphate + 3-Methylglutaconyl-CoA (R04138, EC 6.4.1.4). Catalysed by 3-methylcrotonyl-CoA carboxylase alpha subunit: LLW23_03945; 3-methylcrotonyl-CoA carboxylase beta subunit: LLW23_03930.
Step 7: 3-Methylglutaconyl-CoA <=> (S)-3-Hydroxy-3-methylglutaryl-CoA. Reaction R02085. No gene is listed for this step.
Step 8: (S)-3-Hydroxy-3-methylglutaryl-CoA <=> Acetoacetate. (S)-3-Hydroxy-3-methylglutaryl-CoA <=> Acetyl-CoA + Acetoacetate (R01360, EC 4.1.3.4). Catalysed by hydroxymethylglutaryl-CoA lyase: LLW23_08025.

Reaction sequence 56 (genes listed for only part of it):
Step 1: L-Aspartate <=> 4-Phospho-L-aspartate. Reaction R00480 (LLW23_13290), as in step 1 of reaction sequence 14.
Step 2: 4-Phospho-L-aspartate <=> L-Aspartate 4-semialdehyde. Reaction R02291 (LLW23_14425), as in step 2 of reaction sequence 14.
Step 3: L-Aspartate 4-semialdehyde <=> L-Homoserine. Reaction R01773 (LLW23_05175), as in step 3 of reaction sequence 14. Alternatively: Reaction R01775 (LLW23_05175), as in step 3 of reaction sequence 14.
Step 4: L-Homoserine <=> O-Succinyl-L-homoserine. Succinyl-CoA + L-Homoserine <=> CoA + O-Succinyl-L-homoserine (R01777, EC 2.3.1.46). Catalysed by homoserine O-acetyltransferase/O-succinyltransferase: LLW23_09920, LLW23_15670.
Step 5: O-Succinyl-L-homoserine <=> L-Cystathionine. Reaction R03260. No gene is listed for this step.
Step 6: From the product of step 3: L-Homoserine <=> O-Phospho-L-homoserine. Reaction R01771 (thrB), as in step 4 of reaction sequence 14.
Step 7: O-Phospho-L-homoserine <=> L-Cystathionine. Reaction R13363. No gene is listed for this step.
Step 8: L-Cystathionine <=> L-Homocysteine. L-Cystathionine + H2O <=> L-Homocysteine + Ammonia + Pyruvate (R01286, EC 4.4.1.13). Catalysed by cysteine-S-conjugate beta-lyase: metC (LLW23_05210).
Step 9: L-Homocysteine <=> L-Methionine. 5-Methyltetrahydrofolate + L-Homocysteine <=> Tetrahydrofolate + L-Methionine (R00946, EC 2.1.1.13). Catalysed by 5-methyltetrahydrofolate--homocysteine methyltransferase: metH (LLW23_04085), LLW23_04090.

Reaction sequence 57 (genes listed for only part of it):
Step 1: L-Glutamate <=> L-Glutamyl-tRNA(Glu). tRNA(Glu) + L-Glutamate + ATP <=> L-Glutamyl-tRNA(Glu) + Diphosphate + AMP (R05578, EC 6.1.1.17). Catalysed by glutamyl-tRNA synthetase: gltX (LLW23_11520), gltX (LLW23_15615).
Step 2: L-Glutamyl-tRNA(Glu) <=> (S)-4-Amino-5-oxopentanoate. Reaction R04109. No gene is listed for this step.

This pathway is Metabolic pathways - Sphingomonas radiodurans.
KEGG pathway srad01100
